# Sulfur cycle - Desulfocapsa sulfexigens
KEGG pathway dsf01320
Organism: Desulfocapsa sulfexigens (Prokaryotes > Bacteria > Thermodesulfobacteriota > Desulfocapsa)
Projected from a reference pathway through KEGG orthologs, so not all of it need apply to this organism.
Class: Pathway map

[Dissimilatory sulfate reduction, sulfate => H2S (module M00596, complete in this genome)]
1) Sulfate => Adenylyl sulfate. ATP + Sulfate <=> Diphosphate + Adenylyl sulfate (R00529, EC 2.7.7.4). Catalysed by sulfate adenylyltransferase: UWK_02284.
2) Adenylyl sulfate => Sulfite. AMP + Sulfite + FAD <=> Adenylyl sulfate + FADH2 (R08553, EC 1.8.99.2). Catalysed by adenylylsulfate reductase, subunit A: UWK_02024; adenylylsulfate reductase, subunit B: UWK_02023.
3) Sulfite => Protein-trisulfide. Protein-trisulfide + NAD+ + 3 H2O <=> Protein dithiol + Sulfite + NADH + H+ (R00861, EC 1.8.1.22). Catalysed by dissimilatory sulfite reductase alpha subunit: UWK_01633; dissimilatory sulfite reductase beta subunit: UWK_01634.
4) Protein-trisulfide => Hydrogen sulfide. Hydrogen sulfide + Protein dithiol + 2 p-Benzoquinone <=> Protein-trisulfide + 2 Hydroquinone (R13227, EC 1.8.5.10). Catalysed by [DsrC]-trisulfide reductase subunit M: UWK_00242; [DsrC]-trisulfide reductase subunit K: UWK_00241; [DsrC]-trisulfide reductase subunit J: UWK_00240; [DsrC]-trisulfide reductase subunit O: UWK_00239; [DsrC]-trisulfide reductase subunit P: UWK_00238.

[Further reactions]
* Adenylyl sulfate => 3'-Phosphoadenylyl sulfate. ATP + Adenylyl sulfate <=> ADP + 3'-Phosphoadenylyl sulfate (R00509, EC 2.7.1.25). Catalysed by adenylylsulfate kinase: UWK_01784.
* Hydrogen sulfide => L-Cysteine. O-Acetyl-L-serine + Hydrogen sulfide <=> L-Cysteine + Acetate (R00897, EC 2.5.1.47). Catalysed by cysteine synthase: UWK_00105, UWK_01324.
* Links Tetrathionate and Thiosulfate. Tetrathionate + 2 e- <=> 2 Thiosulfate (R10150). Catalysed by tetrathionate reductase subunit B: UWK_01206, UWK_02290, UWK_02790.

[Modules complete in this genome]
* Cysteine biosynthesis, serine => cysteine (M00021)
* Dissimilatory sulfate reduction, sulfate => H2S (M00596)
